Cardiolipin Biosynthesis CL(18:0/18:0/18:1(9Z)/20:1(11Z)) (SMP0081248, PW082264)

Organism: Arabidopsis thaliana
Category: Metabolic

Reactions
1. NADH + Dihydroxyacetone phosphate + Hydrogen Ion => NAD + Glycerol 3-phosphate; catalysed by Glycerol-3-phosphate dehydrogenase [NAD(+)], chloroplastic (DHAPRD)
2. Stearoyl-CoA + Glycerol 3-phosphate => Coenzyme A + LPA(18:0/0:0); catalysed by glycerol-3-phosphate acyltransferase 1 (GPAT1)
3. Stearoyl-CoA + LPA(18:0/0:0) => Coenzyme A + PA(18:0/18:0); catalysed by 1-acyl-sn-glycerol-3-phosphate acyltransferase 3 (LPAT3)
4. Transport: PA(18:0/18:0) [Mitochondrial Outer Membrane] => PA(18:0/18:0) [Mitochondrial Inner Membrane]
5. Cytidine triphosphate + PA(18:0/18:0) => Pyrophosphate + CDP-DG(18:0/18:0); catalysed by Phosphatidate cytidylyltransferase 1 (CDS1); EC 2.7.7.41
6. CDP-DG(18:0/18:0) + Glycerol 3-phosphate => Cytidine monophosphate + PGP(18:0/18:0); catalysed by CDP-diacylglycerol--glycerol-3-phosphate 3-phosphatidyltransferase 1, chloroplastic (PGP1); EC 2.7.8.5
7. Water + PGP(18:0/18:0) => PG(18:0/18:0) + Phosphate; catalysed by Putative dual specificity protein phosphatase DSP8 (AT2G35680)
8. PG(18:0/18:0) + CDP-DG(18:1(9Z)/20:1(11Z)) => Cytidine monophosphate + CL(18:0/18:0/18:1(9Z)/20:1(11Z)); catalysed by Cardiolipin synthase (CMP-forming), mitochondrial (CLS)

Linked pathways
Glycolysis via Dihydroxyacetone phosphate

Proteins
Cardiolipin synthase (CMP-forming), mitochondrial (CLS, Q93YW7); Phosphatidate cytidylyltransferase 1 (CDS1, O04928); 1-acyl-sn-glycerol-3-phosphate acyltransferase 3 (LPAT3, Q9SYC8); Putative dual specificity protein phosphatase DSP8 (AT2G35680, Q9ZQP1); glycerol-3-phosphate acyltransferase 1 (GPAT1, Q9SHJ5); CDP-diacylglycerol--glycerol-3-phosphate 3-phosphatidyltransferase 1, chloroplastic (PGP1, O80952); Glycerol-3-phosphate dehydrogenase [NAD(+)] 1, chloroplastic (DHAPRD, Q9SCX9)

Metabolites
CDP-DG(18:0/18:0); CDP-DG(18:1(9Z)/20:1(11Z)); CL(18:0/18:0/18:1(9Z)/20:1(11Z)); Coenzyme A; Cytidine monophosphate; Cytidine triphosphate; Dihydroxyacetone phosphate; Glycerol 3-phosphate; Hydrogen Ion; LPA(18:0/0:0); NAD; NADH; PA(18:0/18:0); PG(18:0/18:0); PGP(18:0/18:0); Phosphate; Pyrophosphate; Stearoyl-CoA; Water

Description
Cardiolipin (CL) is an important component of the inner mitochondrial membrane, and it is essential for the optimal function of numerous enzymes that are involved in mitochondrial energy metabolism (Wikipedia). Cardiolipin biosynthesis occurs mainly in the mitochondria. All membrane-localized enzymes are coloured dark green in the image. First, dihydroxyacetone phosphate (or glycerone phosphate) from glycolysis is used by the chloroplastic enzyme glycerol-3-phosphate dehydrogenase [NAD(+)] to synthesize sn-glycerol 3-phosphate. Second, the mitochondrial enzyme glycerol-3-phosphate acyltransferase esterifies an acyl-group to the sn-1 position of sn-glycerol 3-phosphate to form 1-acyl-sn-glycerol 3-phosphate (lysophosphatidic acid or LPA). Third, the enzyme 1-acyl-sn-glycerol-3-phosphate acyltransferase converts LPA into phosphatidic acid (PA or 1,2-diacyl-sn-glycerol 3-phosphate) by esterifying an acyl-group to the sn-2 position of the glycerol backbone. PA is then transferred to the inner mitochondrial membrane to continue cardiolipin synthesis. Fourth, magnesium-dependent phosphatidate cytidylyltransferase catalyzes the conversion of PA into CDP-diacylglycerol. Fifth, CDP-diacylglycerol--glycerol-3-phosphate 3-phosphatidyltransferase synthesizes phosphatidylglycerophosphate (PGP). Sixth, phosphatidylglycerophosphatase and protein-tyrosine phosphatase dephosphorylates PGP to form phosphatidylglycerol (PG). Last, cardiolipin synthase catalyzes the synthesis of cardiolipin by transferring a phosphatidyl group from a second CDP-diacylglycerol to PG. It requires a divalent metal cation cofactor.